Exchange and demand reactions in an organism or community that the file does not name
Subsystem of SRR9275362.asm1 (Gibbons-Lab/2021_microbiome_course_data), a genome-scale metabolic model of an organism or community that the file does not name. It holds 216 reactions.

Boundary reactions, cytosol, leaves the system: 4-Hydroxy-benzyl alcohol; 4-hydroxy-5-methyl-3(2H)-furanone; Lipoate (protein bound).
Boundary reactions, extracellular space, both ways: (R)-Propane-1,2-diol; (S)-Propane-1,2-diol; 1,4-alpha-D-glucan; 2,5-diketo-D-gluconate; N 2 methyl 3 5 dinitrophenyl 4 methyl 3 5 dinitroaniline; 2 methylpropanoic acid; N N bis 3 5 dinitrotolyl amine; 3 AMP; 3 CMP; Guanosine 3 phosphate; 3 methylbutanoic acid; 3 UMP; 4-Aminobutanoate; 4-Amino-5-hydroxymethyl-2-methylpyrimidine; Trans 4 Hydroxy L proline; 5-Dehydro-D-gluconate; 5-Methylthio-D-ribose; L-alanine-D-glutamate-meso-2,6-diaminoheptanedioate-D-alanine; Alpha L Arabinan; 3 Hydroxy 4Z decenic acid; 3 Hydroxytetradecanoic acid; D-Arabitol; L Arabinitol; L Arabinitol; Acetoacetate; Acetaldehyde; N-Acetyl-D-glucosamine; N-Acetyl-D-mannosamine; N-Acetylneuraminate; R Acetoin; Adenine; 2-Oxoglutarate; Beta-Alanine; Ala L asp L; Ala L glu L; D-Alanine; L-Alanine; AMP; N-Acetyl-D-glucosamine(anhydrous)N-Acetylmuramic acid; L-Arabinose; Arbutin; L-Arginine; L-Asparagine; D-Aspartate; L-Aspartate; Biotin; Benzoate; Benzyl alcohol; Calcium; L-Carnosine; Cellobiose; Cys Gly; Choline; Citrate; Chloride; CMP; CO2; Carbon monoxide; Co2+; Cytosine; Copper; L-Cysteine; Dextrin; Deoxyribose; Enterochelin; Ethanolamine; Fe2+; Iron (Fe3+); Ferrypyoverdine P putida KT2440 specific; Fe-enterobactin; Folate; D-Fructose; L-fuculose; Sn-Glycero-3-phosphocholine; Sn-Glycero-3-phosphoethanolamine; Glycerophosphoglycerol; Glycerophosphoserine; Beta D-Galactose; D-Galactose; Galactomannan(n=4 repeat units mannose, alpha-1,4 man); Galactomannan(n=6 repeat units mannose, alpha-1,4 man); D-Glucosamine; Glycolaldehyde; D-Glucose; Alpha D-glucose; D Gluconate; D-Gluconate; L-Glutamine; L-Glutamate; Beta-1,3/1,4-glucan (Barley, n=4, Glc beta1->3,4 Glc); Beta-1,3/1,4-glucan (Barley, n=6, Glc beta1->3,4 Glc); Glutarate; Gly asn L; Gly asp L; Glycine; Gly glu L; Gly pro L C7H12N2O3; D-Glyceraldehyde; Glycine betaine; Glycerol 2-phosphate; Glycerol 3-phosphate; Glycerol; GMP; Reduced glutathione; Guanine; H2O; Hydrogen sulfide; H+; L-Histidine; Hydroquinone; Hypoxanthine; Isobutanol; L-Idonate; L-Isoleucine; Myo-Inositol; Iron bound extracellular staphyloferrin A; Iron bound extracellular staphyloferrin B; Potassium; Lactose; L-Leucine; Lipoate; Laminaribiose; L-Lysine; D-Malate; L-Malate; Maltose; Maltoheptaose; Maltohexaose; Maltotriose; Maltotetraose; D-Mannose; Melibiose; Methanol; Met L ala L C8H16N2O3S; D-Methionine; L-Methionine; L methionine R oxide; L Methionine S oxide; Magnesium; S-Methyl-L-methionine; Manganese; D-Mannitol 1-phosphate; D-Mannitol; Molybdate; Methanesulfonate; Ammonium; NMN; Nitrate; O2; Octadecenoate (n-C18:1).
Boundary reactions, extracellular space, both ways: Ornithine; Phenylacetaldehyde; Phenylethyl alcohol; Phenethylamine; L-Phenylalanine; Phosphate; Propionate (n-C3:0); Propanoyl phosphate; Diphosphate; Phosphonate; L-Proline; Proline-histidine-glutamine tripeptide; O-Phospho-L-serine; Putrescine; Pyoverdine P putida specific; Pyruvate; Alpha-D-Ribose 5-phosphate; Raffinose; Ribitol; D-Ribose; Riboflavin C17H20N4O6; L-Rhamnose; Sulfur; Salmochelin-S4; Salmochelin-S4-Fe-III; D-Sorbitol; D-Serine; L-Serine; Serine-glutamine-glycine tripeptide; Shikimate; Sulfite; Sulfate; Spermidine; Starch; Staphyloferrin A; Staphyloferrin B; Succinate; Sucrose; L-tartrate; Tetrathionate; Thiamin; L-Threonine; L-Threonine O-3-phosphate; 2 4 6 Trinitrotoluene; Trehalose; L-Tryptophan; Thiosulfate; Trithionate; L-Tyrosine; Undecaprenyl diphosphate; Undecaprenyl phosphate; UDPglucose; Uracil; Urate; Urea; L-Valine; Xanthine; Xanthosine; Xylotriose; D-Xylose; Xylan (4 backbone units, 1 glcur side chain); Xylobiose; Zinc.